28129.60 (emmamglass/Bacterial_Pathogens_GENRE_Database): Glycolysis / Gluconeogenesis
Organism: Prevotella denticola
22 reactions and 30 genes.
The model file names no subsystems; reactions are grouped by the subsystem or pathway that their identifiers have in BiGG, VMH, KEGG or MetaCyc, so a group may be only a fragment of its pathway.
The model names genes by KEGG entries, such as lli:uc509_1501. These are probably homologs, not this organism's own genes.

reaction | equation | compartment | EC | gene rule | PMID
ALCOHOL-DEHYDROG-RXN | Ethanol + NAD <-> Acetaldehyde + NADH + H+ | cytosol | 1.1.1.1, 1.1.1.71 | lli:uc509_1501 | -
Acetyl-Coa Synthetase | ATP + CoA + Acetate -> PPi + AMP + Acetyl-CoA + H+ | cytosol | 6.2.1.1 | pdn:HMPREF9137_0471 or rch:RUM_09930 | -
pyruvate synthase | 2 Oxidizedferredoxin + CoA + Pyruvate <-> CO2 + 2 Reducedferredoxin + Acetyl-CoA + H+ | cytosol | 1.2.7.-, 1.2.7.1 | pdn:HMPREF9137_1430 or pdn:HMPREF9137_0542 or pdn:HMPREF9137_1431 or pdn:HMPREF9137_1524 or pdn:HMPREF9137_0543 or ccoh:SAMEA4530647_2228 | -
Phosphoglucomutase | Glucose-1-phosphate <-> D-glucose-6-phosphate | cytosol | 5.4.2.2, 5.4.2.5 | pdn:HMPREF9137_2410 or salx:SALLE_v1c03860 | -
Glucose-6-Phosphate Isomerase | D-glucose-6-phosphate <-> beta-D-Glucose 6-phosphate | cytosol | 5.1.3.15, 5.3.1.9 | pdn:HMPREF9137_1698 | -
Glucokinase | ATP + beta-D-Glucose <-> ADP + H+ + beta-D-Glucose 6-phosphate | cytosol | 2.7.1.1, 2.7.1.2 | myl:C3E77_01360 or pdn:HMPREF9137_1347 | -
Glucose-6-Phosphate Isomerase | beta-D-Glucose 6-phosphate <-> D-fructose-6-phosphate | cytosol | 5.3.1.9 | pdn:HMPREF9137_1698 | -
2-Phospho-D-glycerate 2,3-phosphomutase | 3-Phosphoglycerate <-> 2-Phospho-D-glycerate | cytosol | 5.4.2.1, 5.4.2.11, 5.4.2.12 | pje:CRM71_12930 or pdn:HMPREF9137_0769 | -
14-3-2-protein | 2-Phospho-D-glycerate <-> H2O + Phosphoenolpyruvate | cytosol | 4.2.1.11 | pdn:HMPREF9137_1277 | -
ATP:pyruvate 2-O-phosphotransferase | ADP + Phosphoenolpyruvate + H+ <-> ATP + Pyruvate | cytosol | 2.7.1.40 | pdn:HMPREF9137_0096 | -
ATP:oxaloacetate carboxy-lyase (transphosphorylating) | ATP + Oxaloacetate <-> ADP + CO2 + Phosphoenolpyruvate | cytosol | 4.1.1.49 | pdn:HMPREF9137_0477 | -
Aldose 1-epimerase | D-Glucose <-> beta-D-Glucose | cytosol | 5.1.3.3 | pdn:HMPREF9137_1884 or pdn:HMPREF9137_1999 or pdn:HMPREF9137_1652 | -
3-PGK | ATP + 3-Phosphoglycerate <-> ADP + 1,3-Bisphospho-D-glycerate | cytosol | 2.7.2.3 | pdn:HMPREF9137_2344 | -
3-phosphoglyceraldehyde dehydrogenase | NAD + Phosphate + Glyceraldehyde3-phosphate <-> 1,3-Bisphospho-D-glycerate + NADH + H+ | cytosol | 1.2.1.12, 1.2.1.59 | pdn:HMPREF9137_1475 | -
Enzyme N6-(Dihydrolipoyl)Lysine:Nad+ Oxidoreductase; Dihydrolipoyl Dehydrogenase | Dihydrolipoamide-E + NAD <-> Enzyme N6-(lipoyl)lysine + NADH + H+ | cytosol | 1.8.1.4 | pdn:HMPREF9137_2189 | -
Alpha-D-Glucose-1-Phosphate Phosphohydrolase | H2O + Glucose-1-phosphate -> Phosphate + ALPHA-D-GLUCOSE | cytosol | 3.1.3.10 | pdn:HMPREF9137_2455 | -
ATP:alpha-D-glucose 6-phosphotransferase | ATP + ALPHA-D-GLUCOSE <-> 6-O-phosphonato-alpha-D-glucopyranose + ADP + H+ | cytosol | 2.7.1.1, 2.7.1.2 | myl:C3E77_01360 or pdn:HMPREF9137_1347 | -
RXN-6182 | 6-O-phosphonato-alpha-D-glucopyranose <-> 6-O-phosphonato-beta-D-fructofuranose | cytosol | 5.3.1.9 | pdn:HMPREF9137_1698 | -
6-phosphofructokinase | ATP + 6-O-phosphonato-beta-D-fructofuranose <-> ADP + H+ + 1,6-di-O-phosphonato-beta-D-fructofuranose | cytosol | 2.7.1.11 | pdn:HMPREF9137_1011 | -
D-fructose 1,6-diphosphatase | H2O + 1,6-di-O-phosphonato-beta-D-fructofuranose <-> Phosphate + 6-O-phosphonato-beta-D-fructofuranose | cytosol | 3.1.3.11 | pdn:HMPREF9137_1030 | -
1,6-Diphosphofructose aldolase | 1,6-di-O-phosphonato-beta-D-fructofuranose <-> Glycerone-phosphate + Glyceraldehyde3-phosphate | cytosol | 4.1.2.13 | pdn:HMPREF9137_0052 | -
Triosephosphate Isomerase | Glyceraldehyde3-phosphate <-> Glycerone-phosphate | cytosol | 5.3.1.1 | peo:AS203_08950 | -

Genes: pdn:HMPREF9137_1430, pdn:HMPREF9137_0542, pdn:HMPREF9137_1431, pdn:HMPREF9137_1524, pdn:HMPREF9137_0543, ccoh:SAMEA4530647_2228, lli:uc509_1501, pdn:HMPREF9137_0471, rch:RUM_09930, pdn:HMPREF9137_1277, pdn:HMPREF9137_2410, salx:SALLE_v1c03860, myl:C3E77_01360, pdn:HMPREF9137_1347, pdn:HMPREF9137_0096, pdn:HMPREF9137_1475, pje:CRM71_12930, pdn:HMPREF9137_0769, pdn:HMPREF9137_1884, pdn:HMPREF9137_1999, pdn:HMPREF9137_1652, pdn:HMPREF9137_1011, peo:AS203_08950, pdn:HMPREF9137_1698, pdn:HMPREF9137_1030, pdn:HMPREF9137_0477, pdn:HMPREF9137_2344, pdn:HMPREF9137_2189, pdn:HMPREF9137_0052, pdn:HMPREF9137_2455